AGORA2 Escherichia coli KTE195: Transport, periplasmatic (part 4 of 5)
Organism: Escherichia coli KTE195
1135 reactions.

679. Ketoprofen (2-(3-Benzoylphenyl)Propionic Acid) diffusion extracellular to periplasm
   Ketoprofen (2-(3-Benzoylphenyl)Propionic Acid) [extracellular space] ⇌ Ketoprofen (2-(3-Benzoylphenyl)Propionic Acid) [periplasm]

680. potassium diffusion extracellular to periplasm
   potassium [extracellular space] ⇌ potassium [periplasm]

681. potassium transport via uniport reversible (facilitated diffusion), periplasmatic
   potassium [periplasm] ⇌ potassium [cytosol]

682. potassium proton antiporter irreversible, periplasmatic
   H+ [periplasm] + potassium [cytosol] → H+ [cytosol] + potassium [periplasm]

683. Lactulose diffusion extracellular to periplasm
   Lactulose [extracellular space] ⇌ Lactulose [periplasm]

684. Lactulose transport via proton symport, periplasmatic
   H+ [periplasm] + Lactulose [periplasm] ⇌ H+ [cytosol] + Lactulose [cytosol]

685. D-lactate diffusion extracellular to periplasm
   D-lactate [extracellular space] ⇌ D-lactate [periplasm]

686. D-Lactate Transport via Proton Symport, periplasmatic
   H+ [periplasm] + D-lactate [periplasm] ⇌ H+ [cytosol] + D-lactate [cytosol]

687. L-lactate diffusion extracellular to periplasm
   L-lactate [extracellular space] ⇌ L-lactate [periplasm]

688. L-Lactate Reversible Transport via Proton Symport, periplasmatic
   H+ [periplasm] + L-lactate [periplasm] ⇌ H+ [cytosol] + L-lactate [cytosol]

689. Lactose diffusion extracellular to periplasm
   Lactose [extracellular space] ⇌ Lactose [periplasm]

690. lactose transport via ABC system (import), periplasmatic
   ATP [cytosol] + H2O [cytosol] + Lactose [periplasm] → ADP [cytosol] + H+ [cytosol] + Lactose [cytosol] + phosphate [cytosol]

691. Lactose transport via proton symport, periplasmatic
   H+ [periplasm] + Lactose [periplasm] ⇌ H+ [cytosol] + Lactose [cytosol]

692. L-cysteate(1-) diffusion extracellular to periplasm
   L-cysteate(1-) [extracellular space] ⇌ L-cysteate(1-) [periplasm]

693. L-cysteate transport via ABC system, periplasmatic
   L-cysteate(1-) [periplasm] + ATP [cytosol] + H2O [cytosol] → L-cysteate(1-) [cytosol] + ADP [cytosol] + H+ [cytosol] + phosphate [cytosol]

694. L-leucine diffusion extracellular to periplasm
   L-leucine [extracellular space] ⇌ L-leucine [periplasm]

695. L-leucine transport via ABC system, periplasmatic
   ATP [cytosol] + H2O [cytosol] + L-leucine [periplasm] → ADP [cytosol] + H+ [cytosol] + L-leucine [cytosol] + phosphate [cytosol]

696. L-leucine reversible transport via proton symport, periplasmatic
   H+ [periplasm] + L-leucine [periplasm] ⇌ H+ [cytosol] + L-leucine [cytosol]

697. beta-glucuronidase reaction product export Losartan-E3174/ losartan-M6, periplasmatic
   Losartan-E3174/ losartan-M6 [cytosol] → Losartan-E3174/ losartan-M6 [periplasm]

698. Losartan-E3174/ losartan-M6 diffusion extracellular to periplasm
   Losartan-E3174/ losartan-M6 [extracellular space] ⇌ Losartan-E3174/ losartan-M6 [periplasm]

699. Losartan-N1-glucuronide diffusion extracellular to periplasm
   Losartan-N1-glucuronide [extracellular space] ⇌ Losartan-N1-glucuronide [periplasm]

700. Glucuronate transport in via proton symport Losartan-N1-glucuronide, periplasmatic
   H+ [periplasm] + Losartan-N1-glucuronide [periplasm] → H+ [cytosol] + Losartan-N1-glucuronide [cytosol]

701. Losartan-M4 (glucuronide derivative) diffusion extracellular to periplasm
   Losartan-M4 (glucuronide derivative) [extracellular space] ⇌ Losartan-M4 (glucuronide derivative) [periplasm]

702. Glucuronate transport in via proton symport Losartan-M4 (glucuronide derivative), periplasmatic
   H+ [periplasm] + Losartan-M4 (glucuronide derivative) [periplasm] → H+ [cytosol] + Losartan-M4 (glucuronide derivative) [cytosol]

703. Losartan-N2-glucuronide / Losartan-M7 diffusion extracellular to periplasm
   Losartan-N2-glucuronide / Losartan-M7 [extracellular space] ⇌ Losartan-N2-glucuronide / Losartan-M7 [periplasm]

704. Glucuronate transport in via proton symport Losartan-N2-glucuronide / Losartan-M7, periplasmatic
   H+ [periplasm] + Losartan-N2-glucuronide / Losartan-M7 [periplasm] → H+ [cytosol] + Losartan-N2-glucuronide / Losartan-M7 [cytosol]

705. beta-glucuronidase reaction product export Losartan, periplasmatic
   Losartan [cytosol] → Losartan [periplasm]

706. Losartan diffusion extracellular to periplasm
   Losartan [extracellular space] ⇌ Losartan [periplasm]

707. Glycodeoxycholic Acid diffusion extracellular to periplasm
   Glycodeoxycholic Acid [extracellular space] ⇌ Glycodeoxycholic Acid [periplasm]

708. Maltohexaose diffusion extracellular to periplasm
   Maltohexaose [extracellular space] ⇌ Maltohexaose [periplasm]

709. maltohexaose transport via ABC system, periplasmatic
   ATP [cytosol] + H2O [cytosol] + Maltohexaose [periplasm] → ADP [cytosol] + H+ [cytosol] + Maltohexaose [cytosol] + phosphate [cytosol]

710. maltotriose diffusion extracellular to periplasm
   maltotriose [extracellular space] ⇌ maltotriose [periplasm]

711. Maltotriose transport via ABC system, periplasmatic, EC 3.6.3
   ATP [cytosol] + H2O [cytosol] + maltotriose [periplasm] → ADP [cytosol] + H+ [cytosol] + maltotriose [cytosol] + phosphate [cytosol]

712. Maltose diffusion extracellular to periplasm
   Maltose [extracellular space] ⇌ Maltose [periplasm]

713. maltose transport via ABC system, periplasmatic, EC 3.6.3.19
   ATP [cytosol] + H2O [cytosol] + Maltose [periplasm] → ADP [cytosol] + H+ [cytosol] + Maltose [cytosol] + phosphate [cytosol]

714. maltose transport via PEP:Pyr PTS, periplasmatic
   Maltose [periplasm] + Phosphoenolpyruvate [cytosol] → Maltose 6-phosphate [cytosol] + Pyruvate [cytosol]

715. (S)-malate(2-) diffusion extracellular to periplasm
   L-malate [extracellular space] ⇌ L-malate [periplasm]

716. Malate transport via proton symport (2 H), periplasmatic
   2 H+ [periplasm] + L-malate [periplasm] → 2 H+ [cytosol] + L-malate [cytosol]

717. L-malate reversible transport via proton symport, periplasmatic
   H+ [periplasm] + L-malate [periplasm] ⇌ H+ [cytosol] + L-malate [cytosol]

718. D-Mannose 6-phosphate diffusion extracellular to periplasm
   D-Mannose 6-phosphate [extracellular space] ⇌ D-Mannose 6-phosphate [periplasm]

719. Mannose-6-phosphate transport via phosphate antiport, periplasmatic
   D-Mannose 6-phosphate [periplasm] + 2 phosphate [cytosol] → D-Mannose 6-phosphate [cytosol] + 2 phosphate [periplasm]

720. mannotriose (beta-1,4) diffusion extracellular to periplasm
   mannotriose (beta-1,4) [extracellular space] ⇌ mannotriose (beta-1,4) [periplasm]

721. mannotriose transport via ABC transporter, periplasmatic
   ATP [cytosol] + H2O [cytosol] + mannotriose (beta-1,4) [periplasm] → ADP [cytosol] + H+ [cytosol] + mannotriose (beta-1,4) [cytosol] + phosphate [cytosol]

722. D-Mannose diffusion extracellular to periplasm
   D-Mannose [extracellular space] ⇌ D-Mannose [periplasm]

723. mannose transport via ABC transporter, periplasmatic
   ATP [cytosol] + H2O [cytosol] + D-Mannose [periplasm] → ADP [cytosol] + H+ [cytosol] + D-Mannose [cytosol] + phosphate [cytosol]

724. D-mannose transport via PEP:Pyr PTS, periplasmatic
   D-Mannose [periplasm] + Phosphoenolpyruvate [cytosol] → D-Mannose 6-phosphate [cytosol] + Pyruvate [cytosol]

725. Midazolam-Glucuronide diffusion extracellular to periplasm
   Midazolam-Glucuronide [extracellular space] ⇌ Midazolam-Glucuronide [periplasm]

726. Glucuronate transport in via proton symport Midazolam-glucuronide, periplasmatic
   H+ [periplasm] + Midazolam-Glucuronide [periplasm] → H+ [cytosol] + Midazolam-Glucuronide [cytosol]

727. Midazolam Glucuronide diffusion extracellular to periplasm
   Midazolam Glucuronide [extracellular space] ⇌ Midazolam Glucuronide [periplasm]

728. Glucuronate transport in via proton symport Midazolam Glucuronide, periplasmatic
   H+ [periplasm] + Midazolam Glucuronide [periplasm] → H+ [cytosol] + Midazolam Glucuronide [cytosol]

729. beta-glucuronidase reaction product export Midazolam, periplasmatic
   Midazolam [cytosol] → Midazolam [periplasm]

730. Midazolam diffusion extracellular to periplasm
   Midazolam [extracellular space] ⇌ Midazolam [periplasm]

731. methanol diffusion extracellular to periplasm
   methanol [extracellular space] ⇌ methanol [periplasm]

732. Methanol Diffusion, periplasmatic
   methanol [periplasm] ⇌ methanol [cytosol]

733. L-methionyl-L-alanine diffusion extracellular to periplasm
   L-methionyl-L-alanine [extracellular space] ⇌ L-methionyl-L-alanine [periplasm]

734. L-methionyl-L-alanine transport via ABC system, periplasmatic
   ATP [cytosol] + H2O [cytosol] + L-methionyl-L-alanine [periplasm] → ADP [cytosol] + H+ [cytosol] + L-methionyl-L-alanine [cytosol] + phosphate [cytosol]

735. L-methionine-R-sulfoxide diffusion extracellular to periplasm
   L-methionine-R-sulfoxide [extracellular space] ⇌ L-methionine-R-sulfoxide [periplasm]

736. L-methionine R-oxide transport via ABC system, periplasmatic
   ATP [cytosol] + H2O [cytosol] + L-methionine-R-sulfoxide [periplasm] → ADP [cytosol] + H+ [cytosol] + L-methionine-R-sulfoxide [cytosol] + phosphate [cytosol]

737. L-Methionine Sulfoxide diffusion extracellular to periplasm
   L-Methionine Sulfoxide [extracellular space] ⇌ L-Methionine Sulfoxide [periplasm]

738. L-methionine S-oxide transport via ABC system, periplasmatic
   ATP [cytosol] + H2O [cytosol] + L-Methionine Sulfoxide [periplasm] → ADP [cytosol] + H+ [cytosol] + L-Methionine Sulfoxide [cytosol] + phosphate [cytosol]

739. D-Methionine diffusion extracellular to periplasm
   D-Methionine [extracellular space] ⇌ D-Methionine [periplasm]

740. D-methionine transport via ABC system, periplasmatic
   ATP [cytosol] + H2O [cytosol] + D-Methionine [periplasm] → ADP [cytosol] + H+ [cytosol] + D-Methionine [cytosol] + phosphate [cytosol]

741. L-methionine diffusion extracellular to periplasm
   L-methionine [extracellular space] ⇌ L-methionine [periplasm]

742. L-methionine transport via ABC system, periplasmatic
   ATP [cytosol] + H2O [cytosol] + L-methionine [periplasm] → ADP [cytosol] + H+ [cytosol] + L-methionine [cytosol] + phosphate [cytosol]

743. magnesium diffusion extracellular to periplasm
   magnesium [extracellular space] ⇌ magnesium [periplasm]

744. magnesium transport via ABC system, periplasmatic
   ATP [cytosol] + H2O [cytosol] + magnesium [periplasm] → ADP [cytosol] + H+ [cytosol] + magnesium [cytosol] + phosphate [cytosol]

745. magnesium transport in/out via permease (no H+), periplasmatic
   magnesium [cytosol] ⇌ magnesium [periplasm]

746. Misonidazole Glucuronide diffusion extracellular to periplasm
   Misonidazole Glucuronide [extracellular space] ⇌ Misonidazole Glucuronide [periplasm]

747. Glucuronate transport in via proton symport Misonidazole Glucuronide, periplasmatic
   H+ [periplasm] + Misonidazole Glucuronide [periplasm] → H+ [cytosol] + Misonidazole Glucuronide [cytosol]

748. beta-glucuronidase reaction product export Misonidazole, periplasmatic
   Misonidazole [cytosol] → Misonidazole [periplasm]

749. Misonidazole diffusion extracellular to periplasm
   Misonidazole [extracellular space] ⇌ Misonidazole [periplasm]

750. Menaquinone Secretion/ Uptake (Menaquinone 8), periplasmatic
   Menaquinone 8 [cytosol] ⇌ Menaquinone 8 [periplasm]

751. Menaquinone 8 diffusion extracellular to periplasm
   Menaquinone 8 [extracellular space] ⇌ Menaquinone 8 [periplasm]

752. Mn2+ diffusion extracellular to periplasm
   Mn2+ [extracellular space] ⇌ Mn2+ [periplasm]

753. manganese transport via ABC system, periplasmatic
   ATP [cytosol] + H2O [cytosol] + Mn2+ [periplasm] → ADP [cytosol] + H+ [cytosol] + Mn2+ [cytosol] + phosphate [cytosol]

754. manganese transport in via proton symport, periplasmatic
   H+ [periplasm] + Mn2+ [periplasm] → H+ [cytosol] + Mn2+ [cytosol]

755. D-Mannitol diffusion extracellular to periplasm
   D-Mannitol [extracellular space] ⇌ D-Mannitol [periplasm]

756. mannitol transport via PEP:Pyr PTS, periplasmatic
   D-Mannitol [periplasm] + Phosphoenolpyruvate [cytosol] → D-Mannitol 1-phosphate [cytosol] + Pyruvate [cytosol]

757. 3-(n-Morpholino)Propanesulfonic Acid diffusion extracellular to periplasm
   3-(n-Morpholino)Propanesulfonic Acid [extracellular space] ⇌ 3-(n-Morpholino)Propanesulfonic Acid [periplasm]

758. MOPS transport via ABC system, periplasmatic
   ATP [cytosol] + H2O [cytosol] + 3-(n-Morpholino)Propanesulfonic Acid [periplasm] → ADP [cytosol] + H+ [cytosol] + 3-(n-Morpholino)Propanesulfonic Acid [cytosol] + phosphate [cytosol]

759. Menaquinone 7 secretion, periplasmatic
   Menaquinone 7 [cytosol] → Menaquinone 7 [periplasm]

760. Menaquinone 7 diffusion extracellular to periplasm
   Menaquinone 7 [extracellular space] ⇌ Menaquinone 7 [periplasm]

761. Morphine 3-Glucuronide diffusion extracellular to periplasm
   Morphine 3-Glucuronide [extracellular space] ⇌ Morphine 3-Glucuronide [periplasm]

762. Glucuronate transport in via proton symport Morphine 3-Glucuronide, periplasmatic
   H+ [periplasm] + Morphine 3-Glucuronide [periplasm] → H+ [cytosol] + Morphine 3-Glucuronide [cytosol]

763. Morphine 6-Glucuronide diffusion extracellular to periplasm
   Morphine 6-Glucuronide [extracellular space] ⇌ Morphine 6-Glucuronide [periplasm]

764. Glucuronate transport in via proton symport Morphine 6-Glucuronide, periplasmatic
   H+ [periplasm] + Morphine 6-Glucuronide [periplasm] → H+ [cytosol] + Morphine 6-Glucuronide [cytosol]

765. beta-glucuronidase reaction product export Morphine, periplasmatic
   Morphine [cytosol] → Morphine [periplasm]

766. Morphine diffusion extracellular to periplasm
   Morphine [extracellular space] ⇌ Morphine [periplasm]

767. methanesulfonate diffusion extracellular to periplasm
   methanesulfonate [extracellular space] ⇌ methanesulfonate [periplasm]

768. methanesulfonate transport via ABC system (periplasm), periplasmatic
   ATP [cytosol] + H2O [cytosol] + methanesulfonate [periplasm] → ADP [cytosol] + H+ [cytosol] + methanesulfonate [cytosol] + phosphate [cytosol]

769. Transport of Thf, Extracellular , periplasmatic
   5-Methyltetrahydrofolate [cytosol] → 5-Methyltetrahydrofolate [periplasm]

770. Metronidazole Beta-D-Glucuronide diffusion extracellular to periplasm
   Metronidazole Beta-D-Glucuronide [extracellular space] ⇌ Metronidazole Beta-D-Glucuronide [periplasm]

771. Glucuronate transport in via proton symport Metronidazole Beta-D-Glucuronide, periplasmatic
   H+ [periplasm] + Metronidazole Beta-D-Glucuronide [periplasm] → H+ [cytosol] + Metronidazole Beta-D-Glucuronide [cytosol]

772. beta-glucuronidase reaction product export Metronidazole, periplasmatic
   Metronidazole [cytosol] → Metronidazole [periplasm]

773. Metronidazole diffusion extracellular to periplasm
   Metronidazole [extracellular space] ⇌ Metronidazole [periplasm]

774. Sodium diffusion extracellular to periplasm
   Sodium [extracellular space] ⇌ Sodium [periplasm]

775. Nicotinic acid transport by proton symport reversible, periplasmatic
   H+ [cytosol] + Nicotinate [cytosol] ⇌ H+ [periplasm] + Nicotinate [periplasm]

776. Nicotinate diffusion extracellular to periplasm
   Nicotinate [extracellular space] ⇌ Nicotinate [periplasm]

777. Sodium Proton Antiporter (H:Na Is 1:1), periplasmatic
   H+ [periplasm] + Sodium [cytosol] ⇌ H+ [cytosol] + Sodium [periplasm]

778. Nicotinamide transport by proton symport reversible, periplasmatic
   H+ [cytosol] + Nicotinamide [cytosol] ⇌ H+ [periplasm] + Nicotinamide [periplasm]

779. Nicotinamide diffusion extracellular to periplasm
   Nicotinamide [extracellular space] ⇌ Nicotinamide [periplasm]

780. Transport of Ammonium ion, periplasmatic
   Ammonium [periplasm] ⇌ Ammonium [cytosol]

781. Ammonium diffusion extracellular to periplasm
   Ammonium [extracellular space] ⇌ Ammonium [periplasm]

782. NMN diffusion extracellular to periplasm
   NMN [extracellular space] ⇌ NMN [periplasm]

783. NMN permease, periplasmatic
   NMN [periplasm] → NMN [cytosol]

784. Nitrite diffusion extracellular to periplasm
   Nitrite [extracellular space] ⇌ Nitrite [periplasm]

785. nitrite transport in via proton symport, irreversible, periplasmatic
   H+ [periplasm] + Nitrite [periplasm] → H+ [cytosol] + Nitrite [cytosol]

786. nitrate transport in via nitrite antiport, periplasmatic
   Nitrite [cytosol] + Nitrate [periplasm] → Nitrite [periplasm] + Nitrate [cytosol]

787. Nitrate diffusion extracellular to periplasm
   Nitrate [extracellular space] ⇌ Nitrate [periplasm]

788. nitrate transport via ABC system, periplasmatic, EC 3.6.3.26
   ATP [cytosol] + H2O [cytosol] + Nitrate [periplasm] → ADP [cytosol] + H+ [cytosol] + Nitrate [cytosol] + phosphate [cytosol]

789. nitrate transport in via proton symport, periplasmatic
   H+ [periplasm] + Nitrate [periplasm] → H+ [cytosol] + Nitrate [cytosol]

790. Nisoldipine (M5) Glucuronide diffusion extracellular to periplasm
   Nisoldipine (M5) Glucuronide [extracellular space] ⇌ Nisoldipine (M5) Glucuronide [periplasm]

791. Glucuronate transport in via proton symport Nisoldipine (M5) Glucuronide, periplasmatic
   H+ [periplasm] + Nisoldipine (M5) Glucuronide [periplasm] → H+ [cytosol] + Nisoldipine (M5) Glucuronide [cytosol]

792. beta-glucuronidase reaction product export Nisoldipine (M5), periplasmatic
   Nisoldipine (M5) [cytosol] → Nisoldipine (M5) [periplasm]

793. Nisoldipine (M5) diffusion extracellular to periplasm
   Nisoldipine (M5) [extracellular space] ⇌ Nisoldipine (M5) [periplasm]

794. Norverapamil Glucuronide diffusion extracellular to periplasm
   Norverapamil Glucuronide [extracellular space] ⇌ Norverapamil Glucuronide [periplasm]

795. Glucuronate transport in via proton symport Norverapamil Glucuronide, periplasmatic
   H+ [periplasm] + Norverapamil Glucuronide [periplasm] → H+ [cytosol] + Norverapamil Glucuronide [cytosol]

796. Norverapamil diffusion extracellular to periplasm
   Norverapamil [extracellular space] ⇌ Norverapamil [periplasm]

797. N-Hydroxylated Phenacetin Glucuronide diffusion extracellular to periplasm
   N-Hydroxylated Phenacetin Glucuronide [extracellular space] ⇌ N-Hydroxylated Phenacetin Glucuronide [periplasm]

798. Glucuronate transport in via proton symport N-Hydroxylated Phenacetin Glucuronide, periplasmatic
   N-Hydroxylated Phenacetin Glucuronide [periplasm] + H+ [periplasm] → N-Hydroxylated Phenacetin Glucuronide [cytosol] + H+ [cytosol]

799. beta-glucuronidase reaction product export N-Hydroxylated Phenacetin, periplasmatic
   N-Hydroxylated Phenacetin [cytosol] → N-Hydroxylated Phenacetin [periplasm]

800. N-Hydroxylated Phenacetin diffusion extracellular to periplasm
   N-Hydroxylated Phenacetin [extracellular space] ⇌ N-Hydroxylated Phenacetin [periplasm]

801. O2 transport in via diffusion, periplasmatic
   O2 [periplasm] → O2 [cytosol]

802. O2 diffusion extracellular to periplasm
   O2 [extracellular space] ⇌ O2 [periplasm]

803. octadecanoate (n-C18:0) diffusion extracellular to periplasm
   octadecanoate (n-C18:0) [extracellular space] ⇌ octadecanoate (n-C18:0) [periplasm]

804. Octadecanoate transport via proton symport, periplasmatic
   H+ [periplasm] + octadecanoate (n-C18:0) [periplasm] → H+ [cytosol] + octadecanoate (n-C18:0) [cytosol]

805. O-Desmethylepigalantamine Glucuronide diffusion extracellular to periplasm
   O-Desmethylepigalantamine Glucuronide [extracellular space] ⇌ O-Desmethylepigalantamine Glucuronide [periplasm]

806. Glucuronate transport in via proton symport O-Desmethylepigalantamine Glucuronide, periplasmatic
   H+ [periplasm] + O-Desmethylepigalantamine Glucuronide [periplasm] → H+ [cytosol] + O-Desmethylepigalantamine Glucuronide [cytosol]

807. beta-glucuronidase reaction product export O-Desmethylepigalantamine, periplasmatic
   O-Desmethylepigalantamine [cytosol] → O-Desmethylepigalantamine [periplasm]

808. O-Desmethylepigalantamine diffusion extracellular to periplasm
   O-Desmethylepigalantamine [extracellular space] ⇌ O-Desmethylepigalantamine [periplasm]

809. O-Desmethylgalantamine Glucuronide diffusion extracellular to periplasm
   O-Desmethylgalantamine Glucuronide [extracellular space] ⇌ O-Desmethylgalantamine Glucuronide [periplasm]

810. Glucuronate transport in via proton symport O-Desmethylgalantamine Glucuronide, periplasmatic
   H+ [periplasm] + O-Desmethylgalantamine Glucuronide [periplasm] → H+ [cytosol] + O-Desmethylgalantamine Glucuronide [cytosol]

811. beta-glucuronidase reaction product export O-Desmethylgalantamine, periplasmatic
   O-Desmethylgalantamine [cytosol] → O-Desmethylgalantamine [periplasm]

812. O-Desmethylgalantamine diffusion extracellular to periplasm
   O-Desmethylgalantamine [extracellular space] ⇌ O-Desmethylgalantamine [periplasm]

813. Etravarine Monohydroxylated Glucuronide (M7) diffusion extracellular to periplasm
   Etravarine Monohydroxylated Glucuronide (M7) [extracellular space] ⇌ Etravarine Monohydroxylated Glucuronide (M7) [periplasm]

814. Glucuronate transport in via proton symport Etravarine Monohydroxylated Glucuronide (M7), periplasmatic
   H+ [periplasm] + Etravarine Monohydroxylated Glucuronide (M7) [periplasm] → H+ [cytosol] + Etravarine Monohydroxylated Glucuronide (M7) [cytosol]

815. beta-glucuronidase reaction product export Etravarine Monohydroxylated (M1  M2  M3), periplasmatic
   Etravarine Monohydroxylated (M1, M2, M3) [cytosol] → Etravarine Monohydroxylated (M1, M2, M3) [periplasm]

816. Etravarine Monohydroxylated (M1, M2, M3) diffusion extracellular to periplasm
   Etravarine Monohydroxylated (M1, M2, M3) [extracellular space] ⇌ Etravarine Monohydroxylated (M1, M2, M3) [periplasm]

817. Phenobarbital O-Glucuronide diffusion extracellular to periplasm
   Phenobarbital O-Glucuronide [extracellular space] ⇌ Phenobarbital O-Glucuronide [periplasm]

818. Glucuronate transport in via proton symport Phenobarbital O-Glucuronide, periplasmatic
   H+ [periplasm] + Phenobarbital O-Glucuronide [periplasm] → H+ [cytosol] + Phenobarbital O-Glucuronide [cytosol]

819. beta-glucuronidase reaction product export P-Hydroxyphenobarbital, periplasmatic
   P-Hydroxyphenobarbital [cytosol] → P-Hydroxyphenobarbital [periplasm]

820. P-Hydroxyphenobarbital diffusion extracellular to periplasm
   P-Hydroxyphenobarbital [extracellular space] ⇌ P-Hydroxyphenobarbital [periplasm]

821. Oxalate secretion by diffusion, periplasmatic
   oxalate(2-) [cytosol] → oxalate(2-) [periplasm]

822. oxalate(2-) diffusion extracellular to periplasm
   oxalate(2-) [extracellular space] ⇌ oxalate(2-) [periplasm]

823. phenylacetate diffusion extracellular to periplasm
   phenylacetate [extracellular space] ⇌ phenylacetate [periplasm]

824. phenylacetate transport in via proton symporter, periplasmatic
   H+ [periplasm] + phenylacetate [periplasm] ⇌ H+ [cytosol] + phenylacetate [cytosol]

825. Lead diffusion extracellular to periplasm
   Lead [extracellular space] ⇌ Lead [periplasm]

826. Lead (Pb+2) ABC transporter, periplasmatic
   ATP [cytosol] + H2O [cytosol] + Lead [cytosol] → ADP [cytosol] + H+ [cytosol] + Lead [periplasm] + phosphate [cytosol]

827. p-Cresol diffusion extracellular to periplasm
   p-Cresol [extracellular space] ⇌ p-Cresol [periplasm]

828. p-cresol transport via proton symport, periplasmatic
   H+ [periplasm] + p-Cresol [periplasm] ⇌ H+ [cytosol] + p-Cresol [cytosol]

829. Protoheme diffusion extracellular to periplasm
   Protoheme [extracellular space] ⇌ Protoheme [periplasm]

830. Heme transport via ABC system, periplasmatic
   ATP [cytosol] + H2O [cytosol] + Protoheme [periplasm] → ADP [cytosol] + H+ [cytosol] + Protoheme [cytosol] + phosphate [cytosol]

831. L-phenylalanine diffusion extracellular to periplasm
   L-phenylalanine [extracellular space] ⇌ L-phenylalanine [periplasm]

832. L-phenylalanine transport via proton symport, periplasmatic
   H+ [periplasm] + L-phenylalanine [periplasm] → H+ [cytosol] + L-phenylalanine [cytosol]

833. Transport of L-Phenylalanine  via Diffusion, periplasmatic
   L-phenylalanine [periplasm] ⇌ L-phenylalanine [cytosol]

834. 3-(3-Hydroxyphenyl)Propionate Glucuronide diffusion extracellular to periplasm
   3-(3-Hydroxyphenyl)Propionate Glucuronide [extracellular space] ⇌ 3-(3-Hydroxyphenyl)Propionate Glucuronide [periplasm]

835. Glucuronate transport in via proton symport 3-(3-Hydroxyphenyl)Propionate Glucuronide, periplasmatic
   H+ [periplasm] + 3-(3-Hydroxyphenyl)Propionate Glucuronide [periplasm] → H+ [cytosol] + 3-(3-Hydroxyphenyl)Propionate Glucuronide [cytosol]

836. beta-glucuronidase reaction product export 3-(3-hydroxyphenyl)propionate, periplasmatic
   p-hydroxyphenylpropionic acid [cytosol] → p-hydroxyphenylpropionic acid [periplasm]

837. p-hydroxyphenylpropionic acid diffusion extracellular to periplasm
   p-hydroxyphenylpropionic acid [extracellular space] ⇌ p-hydroxyphenylpropionic acid [periplasm]

838. Phenacetin Glucuronide diffusion extracellular to periplasm
   Phenacetin Glucuronide [extracellular space] ⇌ Phenacetin Glucuronide [periplasm]

839. Glucuronate transport in via proton symport Phenacetin Glucuronide, periplasmatic
   H+ [periplasm] + Phenacetin Glucuronide [periplasm] → H+ [cytosol] + Phenacetin Glucuronide [cytosol]

840. Pimelate diffusion extracellular to periplasm
   Pimelate [extracellular space] ⇌ Pimelate [periplasm]

841. pimelate transport via diffusion, reversible, periplasmatic
   Pimelate [periplasm] ⇌ Pimelate [cytosol]

842. phosphate transport via ABC system, periplasmatic
   ATP [cytosol] + H2O [cytosol] + phosphate [periplasm] → ADP [cytosol] + H+ [cytosol] + 2 phosphate [cytosol]

843. PIt6b irreversible, periplasmatic
   H+ [periplasm] + phosphate [periplasm] → H+ [cytosol] + phosphate [cytosol]

844. PIt7ir, periplasmatic
   3 Sodium [periplasm] + phosphate [periplasm] → 3 Sodium [cytosol] + phosphate [cytosol]

845. hydrogenphosphate diffusion extracellular to periplasm
   phosphate [extracellular space] ⇌ phosphate [periplasm]

846. (R)-Pantothenate diffusion extracellular to periplasm
   (R)-Pantothenate [extracellular space] ⇌ (R)-Pantothenate [periplasm]

847. Pantothenate sodium symporter, periplasmatic
   Sodium [periplasm] + (R)-Pantothenate [periplasm] → Sodium [cytosol] + (R)-Pantothenate [cytosol]

848. Propionate transport via proton symport reversible, periplasmatic
   H+ [cytosol] + Propionate [cytosol] ⇌ H+ [periplasm] + Propionate [periplasm]

849. propionate diffusion extracellular to periplasm
   Propionate [extracellular space] ⇌ Propionate [periplasm]

850. Diphosphate exporter, periplasmatic
   Diphosphate [cytosol] → Diphosphate [periplasm]

851. Diphosphate diffusion extracellular to periplasm
   Diphosphate [extracellular space] ⇌ Diphosphate [periplasm]

852. Phenylpropanoate diffusion extracellular to periplasm
   Phenylpropanoate [extracellular space] ⇌ Phenylpropanoate [periplasm]

853. 3-phenylpropionate transport via proton symport, reversible, periplasmatic
   H+ [periplasm] + Phenylpropanoate [periplasm] ⇌ H+ [cytosol] + Phenylpropanoate [cytosol]

854. Probenecid Acyl Beta-D-Glucuronide diffusion extracellular to periplasm
   Probenecid Acyl Beta-D-Glucuronide [extracellular space] ⇌ Probenecid Acyl Beta-D-Glucuronide [periplasm]

855. Glucuronate transport in via proton symport Probenecid Acyl Beta-D-Glucuronide, periplasmatic
   H+ [periplasm] + Probenecid Acyl Beta-D-Glucuronide [periplasm] → H+ [cytosol] + Probenecid Acyl Beta-D-Glucuronide [cytosol]

856. beta-glucuronidase reaction product export Probenecid, periplasmatic
   Probenecid [cytosol] → Probenecid [periplasm]

857. Probenecid diffusion extracellular to periplasm
   Probenecid [extracellular space] ⇌ Probenecid [periplasm]

858. Prontosil Glucuronide diffusion extracellular to periplasm
   Prontosil Glucuronide [extracellular space] ⇌ Prontosil Glucuronide [periplasm]

859. Glucuronate transport in via proton symport Prontosil Glucuronide, periplasmatic
   H+ [periplasm] + Prontosil Glucuronide [periplasm] → H+ [cytosol] + Prontosil Glucuronide [cytosol]

860. beta-glucuronidase reaction product export Prontosil, periplasmatic
   Prontosil [cytosol] → Prontosil [periplasm]

861. Prontosil diffusion extracellular to periplasm
   Prontosil [extracellular space] ⇌ Prontosil [periplasm]

862. Propranolol Glucuronide diffusion extracellular to periplasm
   Propranolol Glucuronide [extracellular space] ⇌ Propranolol Glucuronide [periplasm]

863. Glucuronate transport in via proton symport Propranolol Glucuronide, periplasmatic
   H+ [periplasm] + Propranolol Glucuronide [periplasm] → H+ [cytosol] + Propranolol Glucuronide [cytosol]

864. beta-glucuronidase reaction product export Propranolol, periplasmatic
   Propranolol [cytosol] → Propranolol [periplasm]

865. Propranolol diffusion extracellular to periplasm
   Propranolol [extracellular space] ⇌ Propranolol [periplasm]

866. L-proline diffusion extracellular to periplasm
   L-proline [extracellular space] ⇌ L-proline [periplasm]

867. Transport of Proline via Pat4, periplasmatic
   L-proline [periplasm] ⇌ L-proline [cytosol]

868. L-proline transport via ABC system, periplasmatic
   ATP [cytosol] + H2O [cytosol] + L-proline [periplasm] → ADP [cytosol] + H+ [cytosol] + phosphate [cytosol] + L-proline [cytosol]

869. L proline transport in via proton symport, periplasmatic
   H+ [periplasm] + L-proline [periplasm] → H+ [cytosol] + L-proline [cytosol]

870. Na+/Proline-L Symporter, periplasmatic
   Sodium [periplasm] + L-proline [periplasm] → Sodium [cytosol] + L-proline [cytosol]

871. Paroxetine Mii Glucuronide diffusion extracellular to periplasm
   Paroxetine Mii Glucuronide [extracellular space] ⇌ Paroxetine Mii Glucuronide [periplasm]

872. Glucuronate transport in via proton symport Paroxetine Mii Glucuronide, periplasmatic
   H+ [periplasm] + Paroxetine Mii Glucuronide [periplasm] → H+ [cytosol] + Paroxetine Mii Glucuronide [cytosol]

873. beta-glucuronidase reaction product export Paroxetine Mii, periplasmatic
   Paroxetine Mii [cytosol] → Paroxetine Mii [periplasm]

874. Paroxetine Mii diffusion extracellular to periplasm
   Paroxetine Mii [extracellular space] ⇌ Paroxetine Mii [periplasm]

875. Paroxetine Mi Glucuronide diffusion extracellular to periplasm
   Paroxetine Mi Glucuronide [extracellular space] ⇌ Paroxetine Mi Glucuronide [periplasm]

876. Glucuronate transport in via proton symport Paroxetine Mi Glucuronide, periplasmatic
   H+ [periplasm] + Paroxetine Mi Glucuronide [periplasm] → H+ [cytosol] + Paroxetine Mi Glucuronide [cytosol]

877. beta-glucuronidase reaction product export Paroxetine Mi, periplasmatic
   Paroxetine Mi [cytosol] → Paroxetine Mi [periplasm]

878. Paroxetine Mi diffusion extracellular to periplasm
   Paroxetine Mi [extracellular space] ⇌ Paroxetine Mi [periplasm]

879. pitavastatin-glucuronide diffusion extracellular to periplasm
   pitavastatin-glucuronide [extracellular space] ⇌ pitavastatin-glucuronide [periplasm]

880. Glucuronate transport in via proton symport pitavastatin-glucuronide, periplasmatic
   H+ [periplasm] + pitavastatin-glucuronide [periplasm] → H+ [cytosol] + pitavastatin-glucuronide [cytosol]

881. beta-glucuronidase reaction product export pitavastatin, periplasmatic
   pitavastatin [cytosol] → pitavastatin [periplasm]

882. pitavastatin diffusion extracellular to periplasm
   pitavastatin [extracellular space] ⇌ pitavastatin [periplasm]

883. pravastatin glucuronide diffusion extracellular to periplasm
   pravastatin glucuronide [extracellular space] ⇌ pravastatin glucuronide [periplasm]

884. Glucuronate transport in via proton symport pravastatin glucuronide, periplasmatic
   H+ [periplasm] + pravastatin glucuronide [periplasm] → H+ [cytosol] + pravastatin glucuronide [cytosol]

885. beta-glucuronidase reaction product export pravastatin, periplasmatic
   pravastatin [cytosol] → pravastatin [periplasm]

886. pravastatin diffusion extracellular to periplasm
   pravastatin [extracellular space] ⇌ pravastatin [periplasm]

887. Pyridoxamine diffusion extracellular to periplasm
   Pyridoxamine [extracellular space] ⇌ Pyridoxamine [periplasm]

888. Pyridoxamine transport via ECF transporter, periplasmatic
   ATP [cytosol] + H2O [cytosol] + Pyridoxamine [periplasm] → ADP [cytosol] + H+ [cytosol] + phosphate [cytosol] + Pyridoxamine [cytosol]

889. Pyridoxine diffusion extracellular to periplasm
   Pyridoxine [extracellular space] ⇌ Pyridoxine [periplasm]

890. Pyridoxine transport via ECF transporter, periplasmatic
   ATP [cytosol] + H2O [cytosol] + Pyridoxine [periplasm] → ADP [cytosol] + H+ [cytosol] + phosphate [cytosol] + Pyridoxine [cytosol]

891. Pyridoxal diffusion extracellular to periplasm
   Pyridoxal [extracellular space] ⇌ Pyridoxal [periplasm]

892. Pyridoxal transport via ECF transporter, periplasmatic
   ATP [cytosol] + H2O [cytosol] + Pyridoxal [periplasm] → ADP [cytosol] + H+ [cytosol] + phosphate [cytosol] + Pyridoxal [cytosol]

893. Lactam N-Glucuronide Of R406 diffusion extracellular to periplasm
   Lactam N-Glucuronide Of R406 [extracellular space] ⇌ Lactam N-Glucuronide Of R406 [periplasm]

894. Glucuronate transport in via proton symport Lactam N-Glucuronide Of R406, periplasmatic
   H+ [periplasm] + Lactam N-Glucuronide Of R406 [periplasm] → H+ [cytosol] + Lactam N-Glucuronide Of R406 [cytosol]

895. beta-glucuronidase reaction product export R406, periplasmatic
   R406 [cytosol] → R406 [periplasm]

896. R406 diffusion extracellular to periplasm
   R406 [extracellular space] ⇌ R406 [periplasm]

897. Glucuronide R529 diffusion extracellular to periplasm
   Glucuronide R529 [extracellular space] ⇌ Glucuronide R529 [periplasm]

898. Glucuronate transport in via proton symport Glucuronide R529, periplasmatic
   H+ [periplasm] + Glucuronide R529 [periplasm] → H+ [cytosol] + Glucuronide R529 [cytosol]

899. beta-glucuronidase reaction product export R529, periplasmatic
   R529 [cytosol] → R529 [periplasm]

900. R529 diffusion extracellular to periplasm
   R529 [extracellular space] ⇌ R529 [periplasm]

901. R788 (Fostamatinib) diffusion extracellular to periplasm
   R788 (Fostamatinib) [extracellular space] ⇌ R788 (Fostamatinib) [periplasm]

902. regorafenib-N-?î?Ö-glucuronide diffusion extracellular to periplasm
   regorafenib-N-ß-glucuronide [extracellular space] ⇌ regorafenib-N-ß-glucuronide [periplasm]

903. Glucuronate transport in via proton symport regorafenib-glucuronide, periplasmatic
   H+ [periplasm] + regorafenib-N-ß-glucuronide [periplasm] → H+ [cytosol] + regorafenib-N-ß-glucuronide [cytosol]

904. beta-glucuronidase reaction product export regorafenib, periplasmatic
   Regorafenib [cytosol] → Regorafenib [periplasm]

905. Regorafenib diffusion extracellular to periplasm
   Regorafenib [extracellular space] ⇌ Regorafenib [periplasm]

906. Repaglinide Acyl-Beta-D-Glucuronide diffusion extracellular to periplasm
   Repaglinide Acyl-Beta-D-Glucuronide [extracellular space] ⇌ Repaglinide Acyl-Beta-D-Glucuronide [periplasm]

907. Glucuronate transport in via proton symport Repaglinide Acyl-Beta-D-Glucuronide, periplasmatic
   H+ [periplasm] + Repaglinide Acyl-Beta-D-Glucuronide [periplasm] → H+ [cytosol] + Repaglinide Acyl-Beta-D-Glucuronide [cytosol]

908. beta-glucuronidase reaction product export Repaglinide, periplasmatic
   Repaglinide [cytosol] → Repaglinide [periplasm]

909. Repaglinide diffusion extracellular to periplasm
   Repaglinide [extracellular space] ⇌ Repaglinide [periplasm]

910. Riboflavin diffusion extracellular to periplasm
   Riboflavin [extracellular space] ⇌ Riboflavin [periplasm]

911. riboflavin transport in via proton symport reversible, periplasmatic
   H+ [periplasm] + Riboflavin [periplasm] ⇌ H+ [cytosol] + Riboflavin [cytosol]

912. D-ribose diffusion extracellular to periplasm
   D-ribose [extracellular space] ⇌ D-ribose [periplasm]

913. D-ribose transport via ABC system, periplasmatic, EC 3.6.3.17
   ATP [cytosol] + H2O [cytosol] + D-ribose [periplasm] → ADP [cytosol] + H+ [cytosol] + phosphate [cytosol] + D-ribose [cytosol]

914. D-ribose transport out via ABC system, periplasmatic
   ATP [cytosol] + H2O [cytosol] + D-ribose [cytosol] → ADP [cytosol] + H+ [cytosol] + phosphate [cytosol] + D-ribose [periplasm]

915. L-Rhamnose diffusion extracellular to periplasm
   L-Rhamnose [extracellular space] ⇌ L-Rhamnose [periplasm]

916. L-rhamnose transport via proton symport, periplasmatic
   H+ [periplasm] + L-Rhamnose [periplasm] ⇌ H+ [cytosol] + L-Rhamnose [cytosol]

917. SKF 104557 Carbamyl Glucuronide diffusion extracellular to periplasm
   SKF 104557 Carbamyl Glucuronide [extracellular space] ⇌ SKF 104557 Carbamyl Glucuronide [periplasm]

918. Glucuronate transport in via proton symport SKF 104557 Carbamyl Glucuronide, periplasmatic
   H+ [periplasm] + SKF 104557 Carbamyl Glucuronide [periplasm] → H+ [cytosol] + SKF 104557 Carbamyl Glucuronide [cytosol]

919. beta-glucuronidase reaction product export SKF 104557  (N-Despropyl Ropinirole), periplasmatic
   SKF 104557 (N-Despropyl Ropinirole) [cytosol] → SKF 104557 (N-Despropyl Ropinirole) [periplasm]